Path2Models BMID000000142396: Butanoate metabolism
Organism: Mycobacterium tuberculosis UT205
16 reactions and 65 genes.
The model assigns no subsystems; reactions are grouped by the KEGG pathway of their KEGG reaction, so a group may be only a fragment of its pathway. Arrows are two-way because the pipeline did not curate directions.

1. (S)-3-Hydroxybutanoyl-CoA hydro-lyase (MNXR1863_i), EC 4.2.1.-, 4.2.1.116, 4.2.1.17, 4.2.1.55
   H2O + crotonoyl-CoA(4-) <-> (S)-3-hydroxybutanoyl-CoA(4-)  (intracellular)
   Genes: UDA_0222 or UDA_0456c or UDA_0632c or UDA_0673 or UDA_0675 or UDA_0860 or UDA_0905 or UDA_0971c or UDA_1070c or UDA_1071c or UDA_1141c or UDA_1142c or UDA_1472 or UDA_1935c or UDA_2486 or UDA_2679 or UDA_2831 or UDA_3039c or UDA_3373 or UDA_3374 or UDA_3516 or UDA_3550 or UDA_3774

2. (S)-3-Hydroxybutanoyl-CoA:NAD+ oxidoreductase (MNXR2899_i), EC 1.1.1.157, 1.1.1.211, 1.1.1.35
   H(+) + NADH(2-) + acetoacetyl-CoA(4-) <-> (S)-3-hydroxybutanoyl-CoA(4-) + NAD(+)  (intracellular)
   Genes: UDA_0860 or UDA_0468 or UDA_1715

3. (S)-3-Hydroxybutanoyl-CoA 3-epimerase (MNXR6494_i), EC 5.1.2.3
   (R)-3-hydroxybutanoyl-CoA(4-) <-> (S)-3-hydroxybutanoyl-CoA(4-)  (intracellular)
   Genes: UDA_0860

4. (S)-3-Hydroxybutanoyl-CoA:NADP+ oxidoreductase (MNXR5688_i), EC 1.1.1.157, 1.1.1.35
   H(+) + acetoacetyl-CoA(4-) + NADPH <-> (S)-3-hydroxybutanoyl-CoA(4-) + NADP(+)  (intracellular)
   Genes: UDA_0468 or UDA_1715 or UDA_0860

5. Succinate-semialdehyde:NADP+ oxidoreductase (MNXR4910_i), EC 1.2.1.16, 1.2.1.79
   2 H(+) + succinate(2-) + NADPH <-> 4-oxobutanoate + H2O + NADP(+)  (intracellular)
   Genes: UDA_0234c or UDA_1731

6. Succinate-semialdehyde:NAD+ oxidoreductase (MNXR4909_i), EC 1.2.1.16, 1.2.1.24
   2 H(+) + NADH(2-) + succinate(2-) <-> 4-oxobutanoate + H2O + NAD(+)  (intracellular)
   Genes: UDA_0234c or UDA_1731

7. butanal:NAD+ oxidoreductase (CoA-acylating) (MNXR5687_i), EC 1.2.1.10, 1.2.1.57
   H(+) + NADH(2-) + butanoyl-CoA <-> butanal + CoA + NAD(+)  (intracellular)
   Genes: UDA_3535c

8. 4-aminobutanoate:2-oxoglutarate aminotransferase (MNXR30569_i), EC 2.6.1.19
   4-oxobutanoate + L-glutamate <-> 4-aminobutanoate + 2-oxoglutarate  (intracellular)
   Genes: UDA_2589

9. L-glutamate 1-carboxy-lyase (4-aminobutanoate-forming) (MNXR31600_i), EC 4.1.1.15, 4.1.1.19
   H(+) + L-glutamate <-> CO(2) + 4-aminobutanoate  (intracellular)
   Genes: UDA_3432c

10. 4-aminobutyrate transaminase (pyruvate dependent) (MNXR22781_i), EC 2.6.1.-, 2.6.1.96
   4-oxobutanoate + L-alanine zwitterion <-> 4-aminobutanoate + pyruvate  (intracellular)
   Genes: UDA_2589

11. pyruvate:pyruvate acetaldehydetransferase (decarboxylating) (MNXR392_i), EC 2.2.1.6, 4.1.3.18
   H(+) + 2 pyruvate <-> CO(2) + 2-acetyllactate  (intracellular)
   Genes: UDA_1820 or UDA_3002c or UDA_3003c or UDA_3470c or UDA_3509c

12. pyruvate:ferredoxin 2-oxidoreductase (CoA-acetylating) (MNXR56605_i), EC 1.2.7.-, 1.2.7.1
   H(+) + CO(2) + reduced ferredoxin + acetyl-CoA(4-) <-> CoA + oxidized ferredoxin + pyruvate  (intracellular)
   Genes: UDA_0462 or UDA_0794c or UDA_0843 or UDA_2241 or UDA_2495c or UDA_2496c or UDA_2497c or UDA_3303c

13. Acetyl-CoA:formate C-acetyltransferase (MNXR4175_i), EC 1.97.1.4, 2.3.1.54
   CoA + pyruvate <-> acetyl-CoA(4-) + formate  (intracellular)
   Genes: UDA_0462 or UDA_0794c or UDA_0843 or UDA_2241 or UDA_2495c or UDA_2496c or UDA_2497c or UDA_3303c

14. Acetyl-CoA:acetyl-CoA C-acetyltransferase (MNXR341_i), EC 2.3.1.16, 2.3.1.9
   CoA + acetoacetyl-CoA(4-) <-> 2 acetyl-CoA(4-)  (intracellular)
   Genes: UDA_0243 or UDA_0859 or UDA_0914c or UDA_1074c or UDA_1135A or UDA_1323 or UDA_1867 or UDA_3523 or UDA_3546 or UDA_3556c

15. succinyl-CoA:acetoacetate CoA-transferase (MNXR3946_i), EC 2.8.3.5
   acetoacetate + succinyl-CoA(5-) <-> acetoacetyl-CoA(4-) + succinate(2-)  (intracellular)
   Genes: UDA_2503c or UDA_2504c

16. Succinate:ubiquinone oxidoreductase (MNXR35686_i), EC 1.3.5.1
   succinate(2-) + Ubiquinone <-> Ubiquinol + fumarate(2-)  (intracellular)
   Genes: UDA_0247c or UDA_0248c or UDA_1552 or UDA_1553 or UDA_1554 or UDA_1555 or UDA_3316 or UDA_3317 or UDA_3318 or UDA_3319

Genes: UDA_0860, UDA_0468, UDA_1715, UDA_0222, UDA_0456c, UDA_0632c, UDA_0673, UDA_0675, UDA_0905, UDA_0971c, UDA_1070c, UDA_1071c, UDA_1141c, UDA_1142c, UDA_1472, UDA_1935c, UDA_2486, UDA_2679, UDA_2831, UDA_3039c, UDA_3373, UDA_3374, UDA_3516, UDA_3550, UDA_3774, UDA_0243, UDA_0859, UDA_0914c, UDA_1074c, UDA_1135A, UDA_1323, UDA_1867, UDA_3523, UDA_3546, UDA_3556c, UDA_2503c, UDA_2504c, UDA_0234c, UDA_1731, UDA_2589, UDA_3432c, UDA_1820, UDA_3002c, UDA_3003c, UDA_3470c, UDA_3509c, UDA_3535c, UDA_0462, UDA_0794c, UDA_0843, UDA_2241, UDA_2495c, UDA_2496c, UDA_2497c, UDA_3303c, UDA_0247c, UDA_0248c, UDA_1552, UDA_1553, UDA_1554, UDA_1555, UDA_3316, UDA_3317, UDA_3318, UDA_3319